One subsystem of 28116.7 (emmamglass/PATHGENN), a genome-scale metabolic model of Bacteroides ovatus: 6 reactions and 13 genes.
The model file names no subsystems; reactions are grouped by the subsystem or pathway that their identifiers have in BiGG, VMH, KEGG or MetaCyc, so a group may be only a fragment of its pathway.
Gene identifiers with a prefix, such as saci:Sinac_5086, appear to be sequence matches in KEGG and can belong to other species.

1. D-Chiro-Inositol:Nad+ Oxidoreductase, EC 1.1.1.18, 1.1.1.369
   (+)-chiro-inositol + NAD <=> (2R,3R,4S,5S,6R)-2,3,4,5,6-pentahydroxycyclohexanone + NADH + H+  (cytosol)
   Genes: saci:Sinac_5086 or gim:F1728_28710 or abae:CL176_02685 or csc:Csac_2738 or gim:F1728_21700 or sus:Acid_4014 or plh:VT85_08435 or acac:EYQ97_12205

2. Inositol-1,3,4,5-Tetrakisphosphate 3-Phosphatase, EC 3.1.3.62
   Inositol 1,3,4,5-tetrakisphosphate + H2O <=> Ins(1,4,5)P3 + Phosphate  (cytosol)
   Genes: fmo:C4N19_07540

3. 1D-myo-Inositol 1-phosphate phosphohydrolase, EC 3.1.3.25
   Inositol 1-phosphate + H2O => Phosphate + L-Inositol  (cytosol)
   Genes: boa:Bovatus_02870

4. 1D-myo-Inositol 4-phosphate phosphohydrolase, EC 3.1.3.25
   Inositol 4-phosphate + H2O => Phosphate + L-Inositol  (cytosol)
   Genes: boa:Bovatus_02870

5. Scyllo-Inositol:Nad+ Oxidoreductase, EC 1.1.1.-, 1.1.1.370
   scyllo-Inositol + NAD <=> NADH + H+ + 2-Inosose  (cytosol)
   Genes: psac:PSM36_1243

6. 2,4,6/3,5-Pentahydroxycyclohexanone hydro-lyase, EC 4.2.1.44
   2-Inosose => DKDI + H2O  (cytosol)
   Genes: add:HUW48_22575 or tez:BKM78_09430

Genes: add:HUW48_22575, tez:BKM78_09430, saci:Sinac_5086, gim:F1728_28710, abae:CL176_02685, csc:Csac_2738, gim:F1728_21700, sus:Acid_4014, plh:VT85_08435, acac:EYQ97_12205, fmo:C4N19_07540, boa:Bovatus_02870, psac:PSM36_1243

Subsystem: Inositol phosphate metabolism